coenzyme A biosynthesis I (prokaryotic) in Phytophthora infestans
Subsystem of phaeogem Phytophthora infestans, a genome-scale metabolic model of Phytophthora infestans. It holds 4 reactions and 12 genes.

reaction | equation | compartment | EC | gene rule | PMID
P-PANTOCYSLIG-RXN: phosphopantothenate--cysteine ligase | (R)-4'-phosphopantothenate + L-cysteine + CTP => (R)-4'-phosphopantothenoyl-L-cysteine + diphosphate + CMP + H+ | cytosol | - | (PITG_05669T0) or (PITG_16385T0) | -
P-PANTOCYSDECARB-RXN: N-[(R)-4'-Phosphopantothenoyl]-L-cysteine carboxy-lyase | H+ + (R)-4'-phosphopantothenoyl-L-cysteine => 4'-phosphopantetheine + CO2 | cytosol | - | (PITG_17335T0) or (PITG_06749T0) or (PITG_10501T0 and PITG_02984T0) or (PITG_03499T0) or (PITG_10345T0) or (PITG_12810T0) | -
PANTEPADENYLYLTRAN-RXN: ATP:pantetheine-4'-phosphate adenylyltransferase | H+ + 4'-phosphopantetheine + ATP => 3'-dephospho-CoA + diphosphate | cytosol | - | (PITG_01235T0) or (PITG_01049T0) or (PITG_17396T0) | -
DEPHOSPHOCOAKIN-RXN: ATP:dephospho-CoA 3'-phosphotransferase | 3'-dephospho-CoA + ATP => coenzyme A + ADP + H+ | cytosol | - | (PITG_01235T0) or (PITG_01049T0) | -